Nucleotides and nucleic acids in Paenibacillus barengoltzii G22
Subsystem of EMBL GEMs Paenibacillus barengoltzii G22, a genome-scale metabolic model of Paenibacillus barengoltzii G22. It holds 13 reactions and 8 genes.
The model file names no subsystems; reactions are grouped by the subsystem or pathway that their identifiers have in BiGG, VMH, KEGG or MetaCyc, so a group may be only a fragment of its pathway.

1. 3  nucleotidase  3  AMP (3NUCLE1), EC 3.1.3.6
   H2O + 3'-AMP => Adenosine + Phosphate  (cytosol)
   Genes: C812_RS19945

2. 3  nucleotidase  3  UMP (3NUCLE2), EC 3.1.3.6
   H2O + 3'-UMP => Phosphate + Uridine  (cytosol)
   Genes: C812_RS19945

3. 3  nucleotidase  3  cMP (3NUCLE3), EC 3.1.3.6
   H2O + 3'-cmp => Cytidine + Phosphate  (cytosol)
   Genes: C812_RS19945

4. 3  nucleotidase  guanosine 3  phosphate (3NUCLE4), EC 3.1.3.6
   H2O + 3'-GMP => Guanosine + Phosphate  (cytosol)
   Genes: C812_RS19945

5. Deoxycytidine kinase (ADADir), EC 2.7.1.145, 2.7.1.213, 2.7.1.74
   ATP + Deoxycytidine => ADP + DCMP + H+  (cytosol)
   Genes: C812_RS18025

6. Deoxyinosine kinase (DINSK)
   ATP + Deoxyinosine => ADP + DIMP  (cytosol)
   Genes: WP_016314086.1

7. NAD kinase  GTP (NADK1), EC 2.7.1.23
   GTP + Nicotinamide adenine dinucleotide => GDP + H+ + Nicotinamide adenine dinucleotide phosphate  (cytosol)
   Genes: C812_RS01470

8. NAD kinase  dATP (NADK2), EC 2.7.1.23
   DATP + Nicotinamide adenine dinucleotide => DADP + H+ + Nicotinamide adenine dinucleotide phosphate  (cytosol)
   Genes: C812_RS01470

9. NAD kinase  dGTP (NADK3), EC 2.7.1.23
   DGTP + Nicotinamide adenine dinucleotide => DGDP + H+ + Nicotinamide adenine dinucleotide phosphate  (cytosol)
   Genes: C812_RS01470

10. NAD kinase  dCTP (NADK4), EC 2.7.1.23
   DCTP + Nicotinamide adenine dinucleotide => DCDP + H+ + Nicotinamide adenine dinucleotide phosphate  (cytosol)
   Genes: C812_RS01470

11. NAD kinase  dTTP (NADK5), EC 2.7.1.23
   DTTP + Nicotinamide adenine dinucleotide => DTDP + H+ + Nicotinamide adenine dinucleotide phosphate  (cytosol)
   Genes: C812_RS01470

12. Phosphoribosylformylglycinamidine synthase (PRFGS_1), EC 6.3.5.3
   ATP + N2-Formyl-N1-(5-phospho-D-ribosyl)glycinamide + L-Glutamine + H2O => ADP + 2-(Formamido)-N1-(5-phospho-D-ribosyl)acetamidine + L-Glutamate + 2 H+ + Phosphate  (cytosol)
   Genes: purS and purL and purQ

13. Phosphoribosylaminoimidazole synthetase (PRAIS_1), EC 6.3.3.1
   ATP + 2-(Formamido)-N1-(5-phospho-D-ribosyl)acetamidine => ADP + 5-amino-1-(5-phospho-D-ribosyl)imidazole + H+ + Phosphate  (cytosol)
   Genes: purM